Nicotinate and nicotinamide metabolism - Yersinia pseudotuberculosis EP2/+
KEGG pathway ypr00760
Organism: Yersinia pseudotuberculosis EP2/+ (Prokaryotes > Bacteria > Enterobacteria > Yersinia)
The steps and any description are KEGG's general ones. This genome's genes are matched to them by orthology.
Class: Metabolism > Metabolism of cofactors and vitamins

NAD biosynthesis, aspartate => quinolinate => NAD (module M00115, complete in this genome)
1. L-Aspartate => Iminoaspartate. L-Aspartate + Oxygen <=> Iminoaspartate + Hydrogen peroxide (R00481, EC 1.4.3.16). Catalysed by L-aspartate oxidase: nadB (BZ20_3277).
2. Iminoaspartate => Quinolinate. Quinolinate + 2 H2O + Orthophosphate <=> Iminoaspartate + Glycerone phosphate (R04292, EC 2.5.1.72). Catalysed by quinolinate synthase: nadA (BZ20_834).
3. Quinolinate => Nicotinate D-ribonucleotide. Nicotinate D-ribonucleotide + Diphosphate + CO2 <=> Quinolinate + 5-Phospho-alpha-D-ribose 1-diphosphate (R03348, EC 2.4.2.19). Catalysed by nicotinate-nucleotide pyrophosphorylase (carboxylating): nadC (BZ20_1378).
4. Nicotinate D-ribonucleotide <=> Deamino-NAD+. ATP + Nicotinate D-ribonucleotide <=> Diphosphate + Deamino-NAD+ (R03005, EC 2.7.7.1, 2.7.7.18). Catalysed by nicotinate-nucleotide adenylyltransferase: nadD (BZ20_927); HTH-type transcriptional regulator, transcriptional repressor of NAD biosynthesis genes: nadR (BZ20_1510).
5. Deamino-NAD+ => NAD+. ATP + Deamino-NAD+ + L-Glutamine + H2O <=> AMP + Diphosphate + NAD+ + L-Glutamate (R00257, EC 6.3.5.1). Catalysed by NAD+ synthase (glutamine-hydrolysing): nadE (BZ20_3337).

Further reactions
* Succinate semialdehyde => Succinate. Succinate semialdehyde + NAD+ + H2O <=> Succinate + NADH + H+ (R00713, EC 1.2.1.16). Catalysed by succinate-semialdehyde dehydrogenase / glutarate-semialdehyde dehydrogenase: BZ20_2570, gabD (BZ20_659).
* Succinate semialdehyde => Succinate. Succinate semialdehyde + NADP+ + H2O <=> Succinate + NADPH + H+ (R00714, EC 1.2.1.16, 1.2.1.79). Catalysed by succinate-semialdehyde dehydrogenase / glutarate-semialdehyde dehydrogenase: BZ20_2570, gabD.
* Nicotinate D-ribonucleotide <=> Nicotinate. Nicotinate D-ribonucleotide + Diphosphate + ADP + Orthophosphate <=> Nicotinate + 5-Phospho-alpha-D-ribose 1-diphosphate + ATP + H2O + H+ (R01724, EC 6.3.4.21). Catalysed by nicotinate phosphoribosyltransferase: pncB (BZ20_535).
* Nicotinate D-ribonucleotide => Nicotinate D-ribonucleoside. Nicotinate D-ribonucleotide + H2O <=> Nicotinate D-ribonucleoside + Orthophosphate (R03346, EC 3.1.3.5). Catalysed by 5'-nucleotidase: BZ20_905; 5'/3'-nucleotidase: surE (BZ20_1312); 5'-nucleotidase / UDP-sugar diphosphatase: BZ20_1026.
* Nicotinate D-ribonucleoside <=> Nicotinate. Nicotinate D-ribonucleoside + Orthophosphate <=> Nicotinate + alpha-D-Ribose 1-phosphate + H+ (R02295, EC 2.4.2.1). Catalysed by purine-nucleoside phosphorylase: xapA (BZ20_791); purine-nucleoside phosphorylase: deoD (BZ20_1514).
* Deamino-NAD+ => Nicotinate D-ribonucleotide. Deamino-NAD+ + H2O <=> AMP + Nicotinate D-ribonucleotide (R03004, EC 3.6.1.22, 3.6.1.9). Catalysed by NAD+ diphosphatase: BZ20_1822; nucleoside triphosphate diphosphatase: mazG (BZ20_1333).
* NAD+ => Nicotinamide. NAD+ + H2O <=> Nicotinamide + ADP-ribose (R00102, EC 3.2.2.5). Catalysed by NAD(P)(+) glycohydrolase toxin Tse6: BZ20_2299.
* Nicotinamide => Nicotinate. Nicotinamide + H2O <=> Nicotinate + Ammonia (R01268, EC 3.5.1.19). Catalysed by nicotinamidase/pyrazinamidase: BZ20_24.
* NAD+ => Nicotinamide D-ribonucleotide. NAD+ + H2O <=> AMP + Nicotinamide D-ribonucleotide (R00103, EC 3.6.1.22, 3.6.1.9). Catalysed by NAD+ diphosphatase: BZ20_1822; nucleoside triphosphate diphosphatase: mazG.
* Nicotinamide D-ribonucleotide <=> NAD+. ATP + Nicotinamide D-ribonucleotide <=> Diphosphate + NAD+ (R00137, EC 2.7.7.1, 2.7.7.18). Catalysed by nicotinate-nucleotide adenylyltransferase: nadD; HTH-type transcriptional regulator, transcriptional repressor of NAD biosynthesis genes: nadR.
* NAD+ => NADP+. ATP + NAD+ <=> ADP + NADP+ (R00104, EC 2.7.1.23). Catalysed by NAD+ kinase: BZ20_861.
* NAD+ <=> NADP+. NADPH + NAD+ <=> NADP+ + NADH (R00112, EC 1.6.1.1). Catalysed by NAD(P) transhydrogenase: BZ20_2002.
* NAD+ => Nicotinamide. NAD+ + Histone N6-acetyl-L-lysine + H2O <=> Nicotinamide + Histone-L-lysine + O-Acetyl-ADP-ribose + H+ (R10633, EC 2.3.1.286). Catalysed by NAD-dependent protein deacetylase/lipoamidase: BZ20_3762.
* NAD+ => Nicotinamide. NAD+ + Protein N6-acetyl-L-lysine + H2O <=> Nicotinamide + Protein lysine + O-Acetyl-ADP-ribose + H+ (R10634, EC 2.3.1.286). Catalysed by NAD-dependent protein deacetylase/lipoamidase: BZ20_3762.
* NAD+ <=> NADP+. NADPH + NAD+ + H+ <=> NADP+ + NADH + H+ (R13176, EC 7.1.1.1). Catalysed by proton-translocating NAD(P)+ transhydrogenase subunit alpha: pntA (BZ20_4025); proton-translocating NAD(P)+ transhydrogenase subunit beta: pntB (BZ20_4026).
* Nicotinamide D-ribonucleotide => Nicotinate D-ribonucleotide. Nicotinamide D-ribonucleotide + H2O <=> Nicotinate D-ribonucleotide + Ammonia (R02322, EC 3.5.1.42). Catalysed by nicotinamide-nucleotide amidase: ygaD (BZ20_1236).
* Nicotinamide D-ribonucleotide => Nicotinamide-beta-riboside. Nicotinamide D-ribonucleotide + H2O <=> Nicotinamide-beta-riboside + Orthophosphate (R02323, EC 3.1.3.5). Catalysed by 5'-nucleotidase: BZ20_905; 5'/3'-nucleotidase: surE; 5'-nucleotidase / UDP-sugar diphosphatase: BZ20_1026.
* Nicotinamide-beta-riboside <=> Nicotinamide. Nicotinamide-beta-riboside + Orthophosphate <=> Nicotinamide + alpha-D-Ribose 1-phosphate (R02294, EC 2.4.2.1). Catalysed by purine-nucleoside phosphorylase: xapA; purine-nucleoside phosphorylase: deoD.
* Nicotinamide-beta-riboside => Nicotinamide D-ribonucleotide. ATP + Nicotinamide-beta-riboside <=> ADP + Nicotinamide D-ribonucleotide (R02324, EC 2.7.1.22). Catalysed by HTH-type transcriptional regulator, transcriptional repressor of NAD biosynthesis genes: nadR.

Modules complete in this genome
* NAD biosynthesis, aspartate => quinolinate => NAD (M00115)
